One subsystem of Path2Models BMID000000142774, a genome-scale metabolic model of Flexibacter litoralis (strain ATCC 23117 / DSM 6794 / NBRC 15988 / NCIMB 1366 / Sio-4): 2 reactions and 2 genes.
The model assigns no subsystems; reactions are grouped by the KEGG pathway of their KEGG reaction, so a group may be only a fragment of its pathway. Arrows are two-way because the pipeline did not curate directions.

reaction | equation | compartment | EC | gene rule | PMID
L-tyrosine:2-oxoglutarate aminotransferase | 2-oxoglutarate + L-tyrosine zwitterion ⇌ 3-(4-hydroxyphenyl)pyruvate + L-glutamate | intracellular | 2.6.1.1, 2.6.1.5, 2.6.1.57, 2.6.1.9 | Fleli_0832 or Fleli_3882 | -
L-Tyrosine:oxygen oxidoreductase (deaminating) | H(+) + H2O + dioxygen + L-tyrosine zwitterion ⇌ H(+) + NH4(+) + 3-(4-hydroxyphenyl)pyruvate + hydrogen peroxide | intracellular | 1.4.3.2 | Fleli_0832 or Fleli_3882 | -

Subsystem: Isoquinoline alkaloid biosynthesis